Cardiolipin Biosynthesis CL(22:5(7Z,10Z,13Z,16Z,19Z)/14:0/18:0/20:5(5Z,8Z,11Z,14Z,17Z)) (SMP0673595)

Organism: Rattus norvegicus
Category: Metabolite Pathway / Metabolic

Description:
Cardiolipin (CL) is an important component of the inner mitochondrial membrane where it constitutes about 20% of the total lipid composition. It is essential for the optimal function of numerous enzymes that are involved in mitochondrial energy metabolism (Wikipedia). Cardiolipin biosynthesis occurs mainly in the mitochondria, but there also exists an alternative synthesis route for CDP-diacylglycerol that takes place in the endoplasmic reticulum. This second route may supplement this pathway. All membrane-localized enzymes are coloured dark green in the image. First, dihydroxyacetone phosphate (or glycerone phosphate) from glycolysis is used by the cytosolic enzyme glycerol-3-phosphate dehydrogenase [NAD(+)] to synthesize sn-glycerol 3-phosphate. Second, the mitochondrial outer membrane enzyme glycerol-3-phosphate acyltransferase esterifies an acyl-group to the sn-1 position of sn-glycerol 3-phosphate to form 1-acyl-sn-glycerol 3-phosphate (lysophosphatidic acid or LPA). Third, the enzyme 1-acyl-sn-glycerol-3-phosphate acyltransferase converts LPA into phosphatidic acid (PA or 1,2-diacyl-sn-glycerol 3-phosphate) by esterifying an acyl-group to the sn-2 position of the glycerol backbone. PA is then transferred to the inner mitochondrial membrane to continue cardiolipin synthesis. Fourth, magnesium-dependent phosphatidate cytidylyltransferase catalyzes the conversion of PA into CDP-diacylglycerol. Fifth, CDP-diacylglycerol--glycerol-3-phosphate 3-phosphatidyltransferase synthesizes phosphatidylglycerophosphate (PGP). Sixth, phosphatidylglycerophosphatase and protein-tyrosine phosphatase dephosphorylates PGP to form phosphatidylglycerol (PG). Last, cardiolipin synthase catalyzes the synthesis of cardiolipin by transferring a phosphatidyl group from a second CDP-diacylglycerol to PG. It requires a divalent metal cation cofactor.

References:
PMID 15057822, PMID 22673903, PMID 15489334, PMID 15632090